One subsystem of Path2Models BMID000000142722, a genome-scale metabolic model of Escherichia coli UMNK88: 2 reactions and 3 genes.
The model assigns no subsystems; reactions are grouped by the KEGG pathway of their KEGG reaction, so a group may be only a fragment of its pathway. Arrows are two-way because the pipeline did not curate directions.

1. L-tyrosine:2-oxoglutarate aminotransferase, EC 2.6.1.1, 2.6.1.5, 2.6.1.57, 2.6.1.9
   2-oxoglutarate + L-tyrosine zwitterion ⇌ 3-(4-hydroxyphenyl)pyruvate + L-glutamate  (intracellular)
   Genes: UMNK88_2569 or UMNK88_4910

2. Prephenate:NAD+ oxidoreductase(decarboxylating), EC 1.3.1.12, 1.3.1.43, 1.3.1.52
   prephenate + NAD(+) ⇌ NADH(2-) + CO(2) + 3-(4-hydroxyphenyl)pyruvate  (intracellular)
   Genes: UMNK88_3253

Genes: UMNK88_2569, UMNK88_4910, UMNK88_3253

Subsystem: Novobiocin biosynthesis